Starch and sucrose metabolism in an organism or community that the file does not name
Subsystem of Methylocystis_spSB2 (SergioBordel/ModelsMethanotrophs), a genome-scale metabolic model of an organism or community that the file does not name. It holds 6 reactions and 4 genes.
The model file names no subsystems; reactions are grouped by the subsystem or pathway that their identifiers have in BiGG, VMH, KEGG or MetaCyc, so a group may be only a fragment of its pathway.

1. ATP alpha D glucose 1 phosphate adenylyltransferase, EC 2.7.7.27
   ATP + Glucose-1-phosphate → PPi + ADPglucose  (cytosol_0)
   Genes: 6666666.375241.peg.2671

2. 3 phospho D glyceroyl phosphate alpha D glucose 1 phosphate 6 phosphotransferase, EC 2.7.1.106
   H+ + Glucose-1-phosphate + 1,3-Bisphospho-D-glycerate ⇌ 3-Phosphoglycerate + alpha-D-glucose-1,6-biphosphate  (cytosol_0)
   Genes: 6666666.375241.peg.3690

3. GTP:alpha-D-glucose-1-phosphate guanylyltransferase, EC 2.7.7.34
   GTP + Glucose-1-phosphate ⇌ PPi + GDP-glucose  (cytosol_0)
   Genes: 6666666.375241.peg.1339

4. Amylomaltase (maltotriose), EC 2.4.1.25, 2.4.1.8, 3.2.1.20
   Maltose + Amylotriose ⇌ D-Glucose + Maltotetraose  (cytosol_0)
   Genes: 6666666.375241.peg.2669

5. Amylomaltase (maltotetraose), EC 2.4.1.25, 2.4.1.8, 3.2.1.20
   Maltose + Maltotetraose ⇌ D-Glucose + Maltopentaose  (cytosol_0)
   Genes: 6666666.375241.peg.2669

6. Amylomaltase (maltopentaose), EC 2.4.1.25, 2.4.1.8, 3.2.1.20
   Maltose + Maltopentaose ⇌ D-Glucose + Maltohexaose  (cytosol_0)
   Genes: 6666666.375241.peg.2669